E_rectale_ATCC33656 (cumbof/muODE): ATP biosynthesis
Organism: an organism or community that the file does not name
3 reactions and 5 genes.

- H2O + ATP => Phosphate + H+ + ADP in the cytosol. ATP phosphohydrolase (protein-secreting) (EC 7.1.2.2), encoded by NC_012781_1_109 or NC_012781_1_2571 or NC_012781_1_1923 or NC_012781_1_2027 or NC_012781_1_2188. KEGG R00086; MetaNetX MNXR96131.
- Phosphate [cytosol] + ADP [cytosol] + 4 H+ [extracellular space] => H2O [cytosol] + 3 H+ [cytosol] + ATP [cytosol]. F(1)-ATPase (EC 7.1.2.2), encoded by NC_012781_1_109 or NC_012781_1_2571. MetaNetX MNXR96136.
- H2O [cytosol] + 2 H+ [cytosol] + ATP [cytosol] => Phosphate [cytosol] + ADP [cytosol] + 3 H+ [extracellular space]. ATP synthase (three protons for one ATP) (EC 7.1.2.2), encoded by NC_012781_1_109 or NC_012781_1_2571.

Genes: NC_012781_1_109, NC_012781_1_2571, NC_012781_1_1923, NC_012781_1_2027, NC_012781_1_2188